Model Exported from COBRA Toolbox (emilpaulitz/PCM): MetaCyc:S-methyl-5-thio-alpha-D-ribose 1-phosphate degradation I
Organism: an organism or community that the file does not name
4 reactions and 6 genes.

1. S-methyl-5-thio-D-ribulose-1-phosphate hydro-lyase, EC 4.2.1.109
   S-Methyl-5-thio-D-ribulose 1-phosphate → H2O, water + 2,3-Diketo-5-methylthiopentyl-1-phosphate  (chloroplast)
   Genes: KAF6260595.1 or KAF8058093.1
   Note: Evidence and GPR from Uniprot or BRENDA

2. 2-oxoglutaramate amidohydrolase, EC 3.5.1.111, 3.5.1.3
   H2O, water + 2-Oxoglutaramate → Ammonia + alpha-Ketoglutarate, 2-Oxoglutarate + H+, proton  (chloroplast)
   Genes: lcl_NC_035442.2_prot_XP_021989173.1_3342
   Note: Imported from aragem model, gpr from Uniprot

3. 2-hydroxy-5-(methylthio)-3-oxopent-1-enyl phosphate phosphohydrolase, EC 3.1.3.77, 3.1.3.87
   H2O, water + 2-Hydroxy-3-keto-5-methylthiopentenyl-1-phosphate → Orthophosphate + 2 H+, proton + 1,2-Dihydroxy-5-(methylthio)pent-1-en-3-one  (chloroplast)
   Genes: Potri.011G118132 or Potri.011G118066 or Potri.001G399000
   Note: Evidence and GPR from Uniprot or BRENDA

4. 2,3-diketo-5-methylthiopentyl-1-phosphate keto---enol-isomerase, EC 3.1.3.77, 5.3.2.5
   2,3-Diketo-5-methylthiopentyl-1-phosphate → 2-Hydroxy-3-keto-5-methylthiopentenyl-1-phosphate  (chloroplast)
   Genes: Potri.011G118132 or Potri.011G118066 or Potri.001G399000
   Note: Evidence and GPR from Uniprot or BRENDA

Genes: lcl_NC_035442.2_prot_XP_021989173.1_3342, KAF6260595.1, KAF8058093.1, Potri.011G118132, Potri.011G118066, Potri.001G399000